EMBL GEMs Ruminococcus lactaris ATCC 29176: Citric Acid Cycle
Organism: Ruminococcus lactaris ATCC 29176
7 reactions and 8 genes.
The model file names no subsystems; reactions are grouped by the subsystem or pathway that their identifiers have in BiGG, VMH, KEGG or MetaCyc, so a group may be only a fragment of its pathway.

- Fumarate + H2O <=> L-Malate in the cytosol. Fumarase (EC 4.2.1.2), encoded by NQ541_RS12375 and NQ541_RS12380.
- L-Malate + NAD+ <=> H+ + NADH + Oxaloacetate in the cytosol. Malate dehydrogenase (EC 1.1.1.37), encoded by NQ541_RS08045 or NQ541_RS04165.
- Acetyl-CoA + H2O + Oxaloacetate => Citrate + CoA + H+ in the cytosol. Citrate synthase (EC 2.3.3.3), encoded by NQ541_RS11740 or NQ541_RS01255.
- Citrate <=> Isocitrate in the cytosol. Aconitase (EC 4.2.1.3), encoded by NQ541_RS00870.
- Cis-Aconitate + H2O <=> Isocitrate in the cytosol. Aconitase (half-reaction B, Isocitrate hydro-lyase) (EC 4.2.1.3), encoded by NQ541_RS00870.
- Isocitrate + NADP+ <=> 2-Oxoglutarate + CO2 + NADPH in the cytosol. Isocitrate dehydrogenase (NADP) (EC 1.1.1.42), encoded by NQ541_RS06770.
- Citrate <=> Cis-Aconitate + H2O in the cytosol. Aconitase (half-reaction A, Citrate hydro-lyase) (EC 4.2.1.3), encoded by NQ541_RS00870.

Genes: NQ541_RS00870, NQ541_RS11740, NQ541_RS01255, NQ541_RS12375, NQ541_RS12380, NQ541_RS06770, NQ541_RS08045, NQ541_RS04165